Butanoate metabolism in Anaerotruncus colihominis DSM 17241
Subsystem of Anaerotruncus colihominis DSM 17241 (cgj-tang/MAMBO_MCMC_run), a genome-scale metabolic model of Anaerotruncus colihominis DSM 17241. It holds 7 reactions and 6 genes.
The model file names no subsystems; reactions are grouped by the subsystem or pathway that their identifiers have in BiGG, VMH, KEGG or MetaCyc, so a group may be only a fragment of its pathway.

1. acyl-CoA dehydrogenase (butanoyl-CoA)
   crotonoyl-CoA(4-) + H+ + NADH => Butanoyl-CoA + NAD+  (cytosol)
   Genes: 0000000.0.peg.1355 or 0000000.0.peg.3835

2. Conversion of crotonoyl-CoA to butyryl-CoA by Bcd-Etf complex
   crotonoyl-CoA(4-) + Oxidized ferredoxin + 2 H+ + 2 NADH <=> Butanoyl-CoA + Reduced ferredoxin + 2 NAD+  (cytosol)

3. Phosphate butyryltransferase (EC 2.3.1.19)
   Butanoyl-CoA + phosphate <=> Butanoyl phosphate + CoA  (cytosol)
   Genes: 0000000.0.peg.3726

4. Butyrate kinase, reversible, EC 2.7.2.7
   ATP + butyrate <=> ADP + Butanoyl phosphate  (cytosol)
   Genes: 0000000.0.peg.3727 or 0000000.0.peg.477

5. Ferredoxin:NAD oxidoreductase, generating a proton motive force, EC 1.18.1.3
   Reduced ferredoxin [cytosol] + NAD+ [cytosol] <=> Oxidized ferredoxin [cytosol] + H+ [extracellular] + NADH [cytosol]

6. acetoacetyl-CoA reductase reversible
   Acetoacetyl-CoA + H+ + NADPH => (S)-3-hydroxybutanoyl-CoA(4-) + NADP+  (cytosol)
   Genes: 0000000.0.peg.3836

7. (S)-3-Hydroxybutanoyl-coa[c] 3-epimerase, EC 5.1.2.3
   (S)-3-hydroxybutanoyl-CoA(4-) <=> (R)-3-hydroxybutanoyl-CoA(4-)  (cytosol)